One subsystem of Lactobacillus paracasei subsp. paracasei Lpp43 (Tjmoutinho/Lactobacillus), a genome-scale metabolic model of Lacticaseibacillus paracasei subsp. paracasei Lpp43: 4 reactions and 11 genes.
The model file names no subsystems; reactions are grouped by the subsystem or pathway that their identifiers have in BiGG, VMH, KEGG or MetaCyc, so a group may be only a fragment of its pathway.

1. D-arabino-hex-3-ulose-6-phosphate isomerase, EC 5.3.1.27
   D-arabino-6-Phospho-hex-3-ulose <-> D-fructose-6-phosphate  (cytosol)
   Genes: (1256212_._3_._peg_._308 or 1256212_._3_._peg_._878) or 1256212_._3_._peg_._1078

2. ATP:D-fructose-6-phosphate 1-phosphotransferase, EC 2.7.1.11
   ATP + D-fructose-6-phosphate <-> ADP + H+ + D-fructose-1,6-bisphosphate  (cytosol)
   Genes: 1256212_._3_._peg_._2266 or 1256212_._3_._peg_._1299

3. D-Fructose-1,6-bisphosphate 1-phosphohydrolase, EC 3.1.3.11
   H2O + D-fructose-1,6-bisphosphate -> Phosphate + D-fructose-6-phosphate  (cytosol)
   Genes: (1256212_._3_._peg_._1141 or 1256212_._3_._peg_._1142 or 1256212_._3_._peg_._1143) or 1256212_._3_._peg_._1300

4. D-fructose-1,6-bisphosphate D-glyceraldehyde-3-phosphate-lyase (glycerone-phosphate-forming), EC 4.1.2.13
   D-fructose-1,6-bisphosphate <-> Glycerone-phosphate + Glyceraldehyde3-phosphate  (cytosol)
   Genes: 1256212_._3_._peg_._428 or 1256212_._3_._peg_._831

Genes: 1256212_._3_._peg_._2266, 1256212_._3_._peg_._1299, 1256212_._3_._peg_._1141, 1256212_._3_._peg_._1142, 1256212_._3_._peg_._1143, 1256212_._3_._peg_._1300, 1256212_._3_._peg_._428, 1256212_._3_._peg_._831, 1256212_._3_._peg_._308, 1256212_._3_._peg_._878, 1256212_._3_._peg_._1078

Subsystem: Methane metabolism